Sulfur metabolism in Ureaplasma urealyticum 2608
Subsystem of AGORA2 Ureaplasma urealyticum 2608, a genome-scale metabolic model of Ureaplasma urealyticum 2608, version 2.01. It holds 5 reactions and 5 genes.

1. S-Methyl-3-phospho-1-thio-D-glycerate phosphohydrolase
   H2O + S-Methyl-3-phospho-1-thio-D-glycerate <-> H+ + S-Methyl-1-thio-D-glycerate + phosphate  (cytosol)
   Genes: US3_RS0102855 or WP_004025504.1

2. Thioredoxin reductase (EC 1.8.1.9)
   H+ + NADPH + Oxidized thioredoxin <-> NADP+ + Reduced thioredoxin  (cytosol)
   Genes: US3_RS0102605 or WP_004025629.1
   MetaNetX MNXR84310

3. Thiosulfate thiol sulfurtransferase
   2 Reduced glutathione + thiosulfate(2-) <-> Oxidized glutathione + Hydrogen sulfide + Sulfite  (cytosol)
   Genes: WP_004025870.1
   MetaNetX MNXR84885

4. Sulfite reductase (ferredoxin), EC 1.8.7.1
   3 Oxidized ferredoxin + 3 H2O + Hydrogen sulfide <-> 3 Reduced ferredoxin + 2 H+ + Sulfite  (cytosol)
   MetaNetX MNXR84814

5. sulfite reductase (NADPH2), EC 1.8.2.2
   3 H2O + Hydrogen sulfide + 3 NADP+ <-> 5 H+ + 3 NADPH + Sulfite  (cytosol)
   MetaNetX MNXR84247

Genes: US3_RS0102855, WP_004025504.1, US3_RS0102605, WP_004025629.1, WP_004025870.1